Murein Recycling in an organism or community that the file does not name
Subsystem of SRR9222191.asm1 (Gibbons-Lab/2021_microbiome_course_data), a genome-scale metabolic model of an organism or community that the file does not name. It holds 26 reactions and 24 genes.
The model file names no subsystems; reactions are grouped by the subsystem or pathway that their identifiers have in BiGG, VMH, KEGG or MetaCyc, so a group may be only a fragment of its pathway.

reaction | equation | compartment | EC | gene rule | PMID
ALAALAD: D-alanine-D-alanine dipeptidase | D-Alanyl-D-alanine + H2O => 2 D-Alanine | cytosol | 3.4.13.22 | k79_47_90 or k79_63_82 | -
LALGP: L-alanyl-gamma-L-glutamate peptidase | L-alanine-L-glutamate + H2O => L-Alanine + L-Glutamate | cytosol | 3.4.13.18 | k79_14_12 or k79_35_41 | -
MDDEP3pp: Murein D,D-endopeptidase (murein5px4p) (periplasm) | H2O + Two disacharide linked murein units, pentapeptide crosslinked tetrapeptide (A2pm->D-ala) (middle of chain) => Two linked disacharide pentapeptide and tetrapeptide murein units (uncrosslinked, middle of chain) | periplasm | - | k79_47_101 or k79_97_11 | -
MDDEP4pp: Murein D,D-endopeptidase (murein4px4px4p) (periplasm) | H2O + Three disacharide linked murein units (tetrapeptide crosslinked tetrapeptide (A2pm->D-ala) & tetrapeptide corsslinked tetrapeptide (A2pm->D-ala)) (middle of chain) => Three disacharide linked murein units (tetrapeptide crosslinked tetrapeptide (A2pm->D-ala), one uncrosslinked tetrapaptide) (middle of chain) | periplasm | - | k79_47_101 or k79_97_11 | -
MLTGY4pp: Murein lytic transglycosylase (murein4px4p4p) (periplasm) | Three disacharide linked murein units (tetrapeptide crosslinked tetrapeptide (A2pm->D-ala), one uncrosslinked tetrapaptide) (middle of chain) => N-Acetyl-D-glucosamine(anhydrous)N-Acetylmuramyl-tetrapeptide + Two disacharide linked murein units, tetrapeptide corsslinked tetrapeptide (A2pm->D-ala) (middle of chain) | periplasm | - | - | -
AGM4PApp: N-Acetyl-D-glucosamine(anhydrous)N-Acetylmuramyl-tetrapeptide amidase (periplasm) | N-Acetyl-D-glucosamine(anhydrous)N-Acetylmuramyl-tetrapeptide + H2O => L-alanine-D-glutamate-meso-2,6-diaminoheptanedioate-D-alanine + N-Acetyl-D-glucosamine(anhydrous)N-Acetylmuramic acid | periplasm | - | k79_19_21 or k79_74_9 or k79_9_24 | -
4PEPTabcpp: Tetrapeptide (LalaDgluMdapDala) transport via ABC system (periplasm) | L-alanine-D-glutamate-meso-2,6-diaminoheptanedioate-D-alanine [periplasm] + ATP [cytosol] + H2O [cytosol] => L-alanine-D-glutamate-meso-2,6-diaminoheptanedioate-D-alanine [cytosol] + ADP [cytosol] + H+ [cytosol] + Phosphate [cytosol] | several | - | k79_129_10 or k79_32_2 or (k79_129_10 and k79_136_55 and k79_32_2) or (k79_129_11 and k79_129_9 and k79_141_17) or (k79_129_11 and k79_129_9 and k79_141_17 and k79_71_43) | -
4PCP: Tetrapeptide L,D-carboxypeptidase | L-alanine-D-glutamate-meso-2,6-diaminoheptanedioate-D-alanine + H2O => L-alanine-D-glutamate-meso-2,6-diaminoheptanedioate + D-Alanine | cytosol | - | k79_139_65 or k79_60_129 | -
UM3PL: UDP-N-acetylmuramate:L-alanyl-gamma-D-glutamyl-meso-diaminopimelate ligase | L-alanine-D-glutamate-meso-2,6-diaminoheptanedioate + ATP + UDP-N-acetylmuramate => ADP + H+ + Phosphate + UDP-N-acetylmuramoyl-L-alanyl-D-gamma-glutamyl-meso-2,6-diaminopimelate | cytosol | - | k79_139_184 | -
UM4PL: UDP-N-acetylmuramate:L-alanyl-gamma-D-glutamyl-meso-diaminopimelate-D-alanine ligase | L-alanine-D-glutamate-meso-2,6-diaminoheptanedioate-D-alanine + ATP + UDP-N-acetylmuramate => ADP + H+ + Phosphate + UDP-N-acetylmuramoyl-L-alanyl-D-gamma-glutamyl-meso-2,6-diaminopimelate-D-alanine | cytosol | - | k79_139_184 | -
UM4PCP: UDP-N-acetylmuramoyl-L-alanyl-D-gamma-glutamyl-meso-2,6-diaminopimelate-D-alanine L,D-carboxypeptidase | H2O + UDP-N-acetylmuramoyl-L-alanyl-D-gamma-glutamyl-meso-2,6-diaminopimelate-D-alanine => D-Alanine + UDP-N-acetylmuramoyl-L-alanyl-D-gamma-glutamyl-meso-2,6-diaminopimelate | cytosol | - | k79_139_65 or k79_60_129 | -
AGM4Pt2pp: GlcNAc-anhMurNAc tetrapeptide transport in via proton symport (periplasm) | N-Acetyl-D-glucosamine(anhydrous)N-Acetylmuramyl-tetrapeptide [periplasm] + H+ [periplasm] => N-Acetyl-D-glucosamine(anhydrous)N-Acetylmuramyl-tetrapeptide [cytosol] + H+ [cytosol] | several | - | - | -
AGM4PCP: N-Acetyl-D-glucosamine(anhydrous)N-Acetylmuramyl-tetrapeptide L,D-carboxypeptidase | N-Acetyl-D-glucosamine(anhydrous)N-Acetylmuramyl-tetrapeptide + H2O => D-Alanine + N-Acetyl-D-glucosamine(anhydrous)N-Acetylmuramyl-tripeptide | cytosol | - | k79_139_65 or k79_60_129 | -
AGM3PA: N-Acetyl-D-glucosamine(anhydrous)N-Acetylmuramyl-tripeptide amidase | N-Acetyl-D-glucosamine(anhydrous)N-Acetylmuramyl-tripeptide + H2O => L-alanine-D-glutamate-meso-2,6-diaminoheptanedioate + N-Acetyl-D-glucosamine(anhydrous)N-Acetylmuramic acid | cytosol | - | - | -
AGMH: N-Acetyl-D-glucosamine(anhydrous)N-Acetylmuramyl beta -1,4-N-acetylglucosaminidase | N-Acetyl-D-glucosamine(anhydrous)N-Acetylmuramic acid + H2O => N-Acetyl-D-glucosamine + 1,6-anhydrous-N-Acetylmuramate | cytosol | - | - | -
ACGAMK: N-acetylglucosamine kinase | N-Acetyl-D-glucosamine + ATP => N-Acetyl-D-glucosamine 6-phosphate + ADP + H+ | cytosol | 2.7.1.59 | k79_128_34 or k79_141_23 or k79_74_1 | -
ANHMK: 1,6-anhydrous-N-Acetylmuramate kinase | 1,6-anhydrous-N-Acetylmuramate + ATP + H2O => N-acetylmuramate 6-phosphate + ADP + H+ | cytosol | - | k79_128_39 | -
AGM4PH: N-Acetyl-D-glucosamine(anhydrous)N-Acetylmuramyl-tetrapeptide beta -1,4-N-acetylglucosaminidase | N-Acetyl-D-glucosamine(anhydrous)N-Acetylmuramyl-tetrapeptide + H2O => N-Acetyl-D-glucosamine + 1,6-anhydrous-N-Acetylmuramyl-tetrapeptide | cytosol | - | - | -
AM4PCP: Anhydrous-N-Acetylmuramyl-tetrapeptide L,D-carboxypeptidase | 1,6-anhydrous-N-Acetylmuramyl-tetrapeptide + H2O => D-Alanine + 1,6-anhydrous-N-Acetylmuramyl-tripeptide | cytosol | - | k79_139_65 or k79_60_129 | -
AM3PA: Anhydrous-N-Acetylmuramyl-tripeptide amidase | 1,6-anhydrous-N-Acetylmuramyl-tripeptide + H2O => L-alanine-D-glutamate-meso-2,6-diaminoheptanedioate + 1,6-anhydrous-N-Acetylmuramate | cytosol | - | - | -
MDDEP1pp: Murein D,D-endopeptidase (murein4px4p) (periplasm) | H2O + Two disacharide linked murein units, tetrapeptide corsslinked tetrapeptide (A2pm->D-ala) (middle of chain) => Two linked disacharide tetrapeptide murein units (uncrosslinked, middle of chain) | periplasm | - | k79_47_101 or k79_97_11 | -
MLTGY1pp: Murein lytic transglycosylase (murein4p4p) (periplasm) | Two linked disacharide tetrapeptide murein units (uncrosslinked, middle of chain) => 2 N-Acetyl-D-glucosamine(anhydrous)N-Acetylmuramyl-tetrapeptide | periplasm | - | - | -
MLDEP2pp: Murein L,D-endopeptidase (murein5px3p) (periplasm) | H2O + Two disacharide linked murein units, pentapeptide corsslinked tripeptide (A2pm->A2pm) (middle of chain) => Two linked disacharide pentapeptide and tripeptide murein units (uncrosslinked, middle of chain) | periplasm | - | k79_74_70 or k79_97_11 | -
MLTGY2pp: Murein lytic transglycosylase (murein4p3p) (periplasm) | Two linked disacharide tetrapeptide and tripeptide murein units (uncrosslinked, middle of chain) => N-Acetyl-D-glucosamine(anhydrous)N-Acetylmuramyl-tripeptide + N-Acetyl-D-glucosamine(anhydrous)N-Acetylmuramyl-tetrapeptide | periplasm | - | - | -
AGM3PApp: N-Acetyl-D-glucosamine(anhydrous)N-Acetylmuramyl-tripeptide amidase (periplasm) | N-Acetyl-D-glucosamine(anhydrous)N-Acetylmuramyl-tripeptide + H2O => L-alanine-D-glutamate-meso-2,6-diaminoheptanedioate + N-Acetyl-D-glucosamine(anhydrous)N-Acetylmuramic acid | periplasm | - | k79_19_21 or k79_74_9 or k79_9_24 | -
3PEPTabcpp: Tripeptide (LalaDgluMdap) transport via ABC system (periplasm) | L-alanine-D-glutamate-meso-2,6-diaminoheptanedioate [periplasm] + ATP [cytosol] + H2O [cytosol] => L-alanine-D-glutamate-meso-2,6-diaminoheptanedioate [cytosol] + ADP [cytosol] + H+ [cytosol] + Phosphate [cytosol] | several | - | k79_129_10 or k79_32_2 or (k79_129_10 and k79_136_55 and k79_32_2) or (k79_129_11 and k79_129_9 and k79_141_17 and k79_71_43) | -

Genes: k79_129_10, k79_32_2, k79_136_55, k79_129_11, k79_129_9, k79_141_17, k79_71_43, k79_139_65, k79_60_129, k79_128_34, k79_141_23, k79_74_1, k79_19_21, k79_74_9, k79_9_24, k79_47_90, k79_63_82, k79_128_39, k79_14_12, k79_35_41, k79_47_101, k79_97_11, k79_74_70, k79_139_184